SRR9206459.asm1 (Gibbons-Lab/2021_microbiome_course_data): NAD Metabolism
Organism: an organism or community that the file does not name
6 reactions and 6 genes.
The model file names no subsystems; reactions are grouped by the subsystem or pathway that their identifiers have in BiGG, VMH, KEGG or MetaCyc, so a group may be only a fragment of its pathway.

1. Deamino-NAD+ nucleotidohydrolase (DNADDP), EC 3.6.1.22, 3.6.1.9
   Deamino-NAD+ + H2O → AMP + 2 H+ + Nicotinate D-ribonucleotide  (cytosol)
   Genes: k141_35_3

2. 5'-nucleotidase (NT5C), EC 3.1.3.-, 3.1.3.5
   H2O + Nicotinate D-ribonucleotide → Nicotinate D-ribonucleoside + Phosphate  (cytosol)
   Genes: k141_50_300

3. Nicotinate-mononucleotide adenylyltransferase (NADS2), EC 6.3.5.1
   ATP + Deamino-NAD+ + L-Glutamine + H2O → AMP + L-Glutamate + H+ + NAD+ + Diphosphate  (cytosol)
   Genes: k141_14_44 or k141_8_33

4. Nicotinamide ribonucleotide phosphohydrolase (NMNHYD), EC 3.1.3.-, 3.1.3.5
   H2O + NMN → Phosphate + N Ribosylnicotinamide  (cytosol)
   Genes: k141_50_300

5. Purine nucleoside phosphorylase (PNP), EC 2.4.2.1
   Phosphate + N Ribosylnicotinamide ⇌ H+ + Nicotinamide + Alpha-D-Ribose 1-phosphate  (cytosol)
   Genes: k141_17_61 or k141_47_23

6. Nucleotide phosphatase (NP1), EC 2.4.2.1
   H+ + Nicotinate + Alpha-D-Ribose 1-phosphate → Nicotinate D-ribonucleoside + Phosphate  (cytosol)
   Genes: k141_17_61

Genes: k141_35_3, k141_14_44, k141_8_33, k141_50_300, k141_17_61, k141_47_23